One subsystem of SRR9222056.asm1 (Gibbons-Lab/2021_microbiome_course_data), a genome-scale metabolic model of an organism or community that the file does not name: 9 reactions and 8 genes.
The model file names no subsystems; reactions are grouped by the subsystem or pathway that their identifiers have in BiGG, VMH, KEGG or MetaCyc, so a group may be only a fragment of its pathway.

reaction | equation | compartment | EC | gene rule | PMID
A6PAG | ATP + D-Galactose => ADP + D-Galactose 6-phosphate + H+ | cytosol | - | k79_108_24 | -
A6PAG2 | ATP + Beta D-Galactose => ADP + D-Galactose 6-phosphate + H+ | cytosol | - | k79_108_24 | -
ABFPT2 | ATP + Beta-D-fructose => ADP + D-Fructose 6-phosphate + H+ | cytosol | - | - | -
CD6P | CTP + D-Fructose 6-phosphate => CDP + D-Fructose 1,6-bisphosphate + H+ | cytosol | - | k79_108_84 | -
ID6P | D-Fructose 6-phosphate + ITP => D-Fructose 1,6-bisphosphate + H+ + IDP | cytosol | - | k79_108_84 | -
UTP:D-fructose-6-phosphate 1-phosphotransferase EC:2.7.1.11 | D-Fructose 6-phosphate + UTP => D-Fructose 1,6-bisphosphate + H+ + UDP | cytosol | - | k79_108_84 | -
D Fructose 1 phosphate D glyceraldehyde 3 phosphate lyase | D-Fructose 1-phosphate <=> Dihydroxyacetone phosphate + D-Glyceraldehyde | cytosol | 4.1.2.13 | k79_118_23 or k79_95_13 | -
Mannose 1 phosphate guanylyltransferase | GTP + H+ + D-Mannose 1-phosphate => GDP-D-mannose + Diphosphate | cytosol | 2.7.7.13 | k79_148_2 or k79_148_8 or k79_71_19 | -
D sorbitol dehydrogenase  D fructose producing | NAD+ + D-Sorbitol => D-Fructose + H+ + NADH | cytosol | 1.1.1.14, 1.1.1.15 | k79_140_88 | -

Subsystem: Fructose and mannose metabolism